Phenylalanine, tyrosine and tryptophan biosynthesis in Lactobacillus gasseri (strain ATCC 33323 / DSM 20243)
Subsystem of Path2Models BMID000000141158, a genome-scale metabolic model of Lactobacillus gasseri (strain ATCC 33323 / DSM 20243). It holds 2 reactions and 1 gene.
The model assigns no subsystems; reactions are grouped by the KEGG pathway of their KEGG reaction, so a group may be only a fragment of its pathway. Arrows are two-way because the pipeline did not curate directions.

- 2-oxoglutarate + L-tyrosine zwitterion <=> 3-(4-hydroxyphenyl)pyruvate + L-glutamate in the intracellular. L-tyrosine:2-oxoglutarate aminotransferase (EC 2.6.1.1, 2.6.1.5, 2.6.1.57, 2.6.1.9), no gene assigned.
- 2-oxoglutarate + L-phenylalanine <=> keto-phenylpyruvate + L-glutamate in the intracellular. L-Phenylalanine:2-oxoglutarate aminotransferase (EC 2.6.1.1, 2.6.1.24, 2.6.1.42, 2.6.1.5, 2.6.1.57, 2.6.1.58, 2.6.1.60, 2.6.1.7, 2.6.1.9), encoded by MetaCyc_GHTY_1128_MONOMER.